# Microbial metabolism in diverse environments - Halorussus vallis (part 2 of 2)
KEGG pathway haxy01120
Organism: Halorussus vallis (Prokaryotes > Archaea > Methanobacteriota > Halorussus)
The steps and any description are KEGG's general ones. This genome's genes are matched to them by orthology.

Further reactions
- 3'-Phosphoadenylyl sulfate <=> Sulfite. Thioredoxin + 3'-Phosphoadenylyl sulfate <=> Thioredoxin disulfide + Sulfite + Adenosine 3',5'-bisphosphate (R02021, EC 1.8.4.8). Catalysed by phosphoadenosine phosphosulfate reductase: NGM07_16875.
- Ectoine <=> N(alpha)-Acetyl-L-2,4-diaminobutyrate. Ectoine + H2O <=> N(alpha)-Acetyl-L-2,4-diaminobutyrate (R09800, EC 3.5.4.44). Catalysed by ectoine hydrolase: NGM07_22345.
- Nitrite <=> Ammonia. Ammonia + 2 H2O + 6 Oxidized ferredoxin <=> Nitrite + 6 Reduced ferredoxin + 6 H+ (R00790, EC 1.7.7.1). Catalysed by ferredoxin-nitrite reductase: NGM07_00410, NGM07_05680.
- Thiosulfate <=> Tetrathionate. 2 Thiosulfate + Decylubiquinone <=> Tetrathionate + Decylubiquinol (R07177, EC 1.8.5.2). Catalysed by thiosulfate dehydrogenase (quinone) large subunit: NGM07_23395, NGM07_23400.
- 2-Methylcitrate <=> (Z)-But-2-ene-1,2,3-tricarboxylate. 2-Methylcitrate <=> (Z)-But-2-ene-1,2,3-tricarboxylate + H2O (R04424, EC 4.2.1.79). Catalysed by 2-methylcitrate dehydratase: NGM07_20530.
- Acetaldehyde <=> Acetate. Acetaldehyde + NAD+ + H2O <=> Acetate + NADH + H+ (R00710, EC 1.2.1.3). Catalysed by aldehyde dehydrogenase (NAD+): NGM07_02830, NGM07_09865, NGM07_20185, NGM07_21650, NGM07_21730, NGM07_22515.
- Acetate <=> Acetyl-CoA. ATP + Acetate + CoA <=> ADP + Acetyl-CoA + Orthophosphate (R00229, EC 6.2.1.13). Catalysed by acetate---CoA ligase (ADP-forming) subunit beta: NGM07_21705; acetate---CoA ligase (ADP-forming): NGM07_02225, NGM07_21700.
- Glycolaldehyde <=> Glycolate. Glycolaldehyde + NAD+ + H2O <=> Glycolate + NADH + H+ (R01333, EC 1.2.1.21). Catalysed by lactaldehyde dehydrogenase / glycolaldehyde dehydrogenase: aldA (NGM07_08745).
- Pyruvate <=> Phosphoenolpyruvate. ATP + Pyruvate <=> ADP + Phosphoenolpyruvate (R00200, EC 2.7.1.40). Catalysed by pyruvate kinase: pyk (NGM07_17135).
- Phosphoenolpyruvate <=> Enolpyruvoyl-2-diphospho-5'-guanosine. Phosphoenolpyruvate + GTP <=> Enolpyruvoyl-2-diphospho-5'-guanosine + Diphosphate (R12646, EC 2.7.7.105). Catalysed by 2-phospho-L-lactate/phosphoenolpyruvate guanylyltransferase: cofC.
- Enolpyruvoyl-2-diphospho-5'-guanosine + 7,8-Didemethyl-8-hydroxy-5-deazariboflavin <=> Dehydro coenzyme F420-0. Enolpyruvoyl-2-diphospho-5'-guanosine + 7,8-Didemethyl-8-hydroxy-5-deazariboflavin <=> GMP + Dehydro coenzyme F420-0 (R12648, EC 2.7.8.28). Catalysed by LPPG:FO 2-phospho-L-lactate transferase: cofD.
- Pyruvate <=> Acetyl-CoA. Pyruvate + CoA + NAD+ <=> Acetyl-CoA + CO2 + NADH + H+ (R00209, EC 1.2.1.104). Catalysed by pyruvate dehydrogenase E1 component subunit alpha: pdhA (NGM07_00570), NGM07_06675, pdhA (NGM07_12135), pdhA (NGM07_21310), NGM07_21745; pyruvate dehydrogenase E1 component subunit beta: NGM07_12140, NGM07_21315, NGM07_21740; dihydrolipoyl dehydrogenase: lpdA (NGM07_12165); pyruvate dehydrogenase E2 component (dihydrolipoyllysine-residue acetyltransferase): NGM07_12145.
- Pyruvate + Succinate semialdehyde <=> 2,4-Dihydroxyhept-2-enedioate. Succinate semialdehyde + Pyruvate <=> 2,4-Dihydroxyhept-2-enedioate (R01647, EC 4.1.2.52). Catalysed by 4-hydroxy-2-oxoheptanedioate aldolase: NGM07_21160.
- Succinate semialdehyde <=> Succinate. Succinate semialdehyde + NAD+ + H2O <=> Succinate + NADH + H+ (R00713, EC 1.2.1.16). Catalysed by succinate-semialdehyde dehydrogenase / glutarate-semialdehyde dehydrogenase: NGM07_20560.
- Succinate semialdehyde <=> Succinate. Succinate semialdehyde + NADP+ + H2O <=> Succinate + NADPH + H+ (R00714, EC 1.2.1.16, 1.2.1.79). Catalysed by succinate-semialdehyde dehydrogenase / glutarate-semialdehyde dehydrogenase: NGM07_20560.
- (S)-3-Hydroxybutanoyl-CoA <=> Acetoacetyl-CoA. (S)-3-Hydroxybutanoyl-CoA + NADP+ <=> Acetoacetyl-CoA + NADPH + H+ (R01976, EC 1.1.1.157). Catalysed by 3-hydroxybutyryl-CoA dehydrogenase: NGM07_02730, NGM07_03600.
- L-Glutamate <=> L-Glutamine. 2 L-Glutamate + 2 Oxidized ferredoxin <=> L-Glutamine + 2-Oxoglutarate + 2 Reduced ferredoxin + 2 H+ (R00021, EC 1.4.7.1). Catalysed by glutamate synthase (ferredoxin): gltB (NGM07_18015).
- L-Glutamate <=> 2-Oxoglutarate. L-Glutamate + NAD+ + H2O <=> 2-Oxoglutarate + Ammonia + NADH + H+ (R00243, EC 1.4.1.3). Catalysed by glutamate dehydrogenase (NAD(P)+): NGM07_00440, NGM07_02800, NGM07_02805, NGM07_12525, NGM07_22350.
- 2-Oxoglutarate <=> Succinyl-CoA. 2-Oxoglutarate + CoA + NAD+ <=> Succinyl-CoA + CO2 + NADH + H+ (R08549, EC 1.2.1.105). Catalysed by dihydrolipoyl dehydrogenase: lpdA.
- 4-Aminobutanoate <=> Succinate semialdehyde. 4-Aminobutanoate + 2-Oxoglutarate <=> Succinate semialdehyde + L-Glutamate (R01648, EC 2.6.1.19). Catalysed by 4-aminobutyrate aminotransferase: NGM07_05935, NGM07_22375; 4-aminobutyrate aminotransferase / (S)-3-amino-2-methylpropionate transaminase / 5-aminovalerate transaminase: NGM07_09815.
- L-Glutamate <=> L-Glutamyl-tRNA(Glu). tRNA(Glu) + L-Glutamate + ATP <=> L-Glutamyl-tRNA(Glu) + Diphosphate + AMP (R05578, EC 6.1.1.17). Catalysed by glutamyl-tRNA synthetase: NGM07_03150.
- L-Glutamyl-tRNA(Glu) <=> (S)-4-Amino-5-oxopentanoate. L-Glutamyl-tRNA(Glu) + NADPH + H+ <=> (S)-4-Amino-5-oxopentanoate + tRNA(Glu) + NADP+ (R04109, EC 1.2.1.70). Catalysed by glutamyl-tRNA reductase: hemA (NGM07_07465).
- (S)-4-Amino-5-oxopentanoate <=> 5-Aminolevulinate. 5-Aminolevulinate <=> (S)-4-Amino-5-oxopentanoate (R02272, EC 5.4.3.8). Catalysed by glutamate-1-semialdehyde 2,1-aminomutase: NGM07_09820, NGM07_11655.
- 5-Aminolevulinate <=> Porphobilinogen. 2 5-Aminolevulinate <=> Porphobilinogen + 2 H2O (R00036, EC 4.2.1.24). Catalysed by porphobilinogen synthase: hemB (NGM07_11615).
- Porphobilinogen <=> Hydroxymethylbilane. 4 Porphobilinogen + H2O <=> Hydroxymethylbilane + 4 Ammonia (R00084, EC 2.5.1.61). Catalysed by hydroxymethylbilane synthase: hemC (NGM07_11685).
- Hydroxymethylbilane <=> Uroporphyrinogen III. Hydroxymethylbilane <=> Uroporphyrinogen III + H2O (R03165, EC 4.2.1.75). Catalysed by uroporphyrinogen-III synthase: NGM07_11690.
- Uroporphyrinogen III <=> Precorrin 2. 2 S-Adenosyl-L-methionine + Uroporphyrinogen III <=> 2 S-Adenosyl-L-homocysteine + Precorrin 2 (R03194, EC 2.1.1.107). Catalysed by uroporphyrin-III C-methyltransferase: cobA (NGM07_00380).
- 3-Phospho-D-glycerate <=> 3-Phosphonooxypyruvate. 3-Phospho-D-glycerate + NAD+ <=> 3-Phosphonooxypyruvate + NADH + H+ (R01513, EC 1.1.1.95). Catalysed by D-3-phosphoglycerate dehydrogenase / 2-oxoglutarate reductase: serA (NGM07_11230).
- D-Glyceraldehyde 3-phosphate <=> 3-Phospho-D-glycerate. D-Glyceraldehyde 3-phosphate + NADP+ + H2O <=> 3-Phospho-D-glycerate + NADPH + H+ (R01058, EC 1.2.1.90). Catalysed by glyceraldehyde-3-phosphate dehydrogenase [NAD(P)+]: NGM07_02135.
- D-Glyceraldehyde 3-phosphate <=> 3-Phospho-D-glycerate. D-Glyceraldehyde 3-phosphate + NAD+ + H2O <=> 3-Phospho-D-glycerate + NADH + H+ (R10860, EC 1.2.1.90). Catalysed by glyceraldehyde-3-phosphate dehydrogenase [NAD(P)+]: NGM07_02135.
- Glycerone phosphate <=> Methylglyoxal. Glycerone phosphate <=> Methylglyoxal + Orthophosphate (R01016, EC 4.2.3.3). Catalysed by methylglyoxal synthase: NGM07_11700.
- D-Ribose 5-phosphate <=> 5-Phospho-alpha-D-ribose 1-diphosphate. ATP + D-Ribose 5-phosphate <=> AMP + 5-Phospho-alpha-D-ribose 1-diphosphate (R01049, EC 2.7.6.1). Catalysed by ribose-phosphate pyrophosphokinase: prs (NGM07_13110).
- Hydrogen sulfide + O-Acetyl-L-serine <=> Acetate + L-Cysteine. O-Acetyl-L-serine + Hydrogen sulfide <=> L-Cysteine + Acetate (R00897, EC 2.5.1.47). Catalysed by cysteine synthase: NGM07_03085.
- L-Serine <=> 5,10-Methylenetetrahydromethanopterin. L-Serine + 5,6,7,8-Tetrahydromethanopterin <=> 5,10-Methylenetetrahydromethanopterin + Glycine + H2O (R09099, EC 2.1.2.1). Catalysed by glycine hydroxymethyltransferase: NGM07_05875.
- 2-Phospho-D-glycerate <=> 3-Phospho-D-glycerate (R01518, EC 5.4.2.12). Catalysed by 2,3-bisphosphoglycerate-independent phosphoglycerate mutase: gpmI (NGM07_06695).
- alpha-D-Glucose 6-phosphate <=> beta-D-Fructose 6-phosphate (R02740, EC 5.3.1.9). Catalysed by glucose-6-phosphate isomerase: NGM07_08425.
- 2,5-Dihydroxybenzoate <=> Maleylpyruvate. 2,5-Dihydroxybenzoate + Oxygen <=> Maleylpyruvate (R02656, EC 1.13.11.4). Catalysed by gentisate 1,2-dioxygenase: NGM07_21720.
- Formate <=> CO2. Formate + NAD+ <=> H+ + CO2 + NADH (R00519, EC 1.17.1.9). Catalysed by formate dehydrogenase major subunit: NGM07_06790.
- 4-Hydroxybenzoate <=> 4-Hydroxybenzoyl-CoA. 4-Hydroxybenzoyl-CoA + H2O <=> 4-Hydroxybenzoate + CoA (R01301, EC 3.1.2.23). Catalysed by 4-hydroxybenzoyl-CoA thioesterase: NGM07_21710.
- 2,3-Dihydroxytoluene <=> 2-Hydroxy-6-keto-2,4-heptadienoate. 2,3-Dihydroxytoluene + Oxygen <=> 2-Hydroxy-6-keto-2,4-heptadienoate (R04089, EC 1.13.11.2). Catalysed by catechol 2,3-dioxygenase: NGM07_13325, NGM07_15880.
- L-Aspartate 4-semialdehyde <=> (2S,4S)-4-Hydroxy-2,3,4,5-tetrahydrodipicolinate. L-Aspartate 4-semialdehyde + Pyruvate <=> (2S,4S)-4-Hydroxy-2,3,4,5-tetrahydrodipicolinate + H2O (R10147, EC 4.3.3.7). Catalysed by 4-hydroxy-tetrahydrodipicolinate synthase: NGM07_09460, NGM07_14110, dapA (NGM07_18185).
- L-2,4-Diaminobutanoate <=> 1,3-Diaminopropane. L-2,4-Diaminobutanoate <=> 1,3-Diaminopropane + CO2 (R07650, EC 4.1.1.86). Catalysed by L-2,4-diaminobutyrate decarboxylase: NGM07_20775.
- 5-Hydroxyectoine <=> (2S,3S)-2-Acetamido-3-hydroxy-4-aminobutyrate. 5-Hydroxyectoine + H2O <=> (2S,3S)-2-Acetamido-3-hydroxy-4-aminobutyrate (R13638, EC 3.5.4.44). Catalysed by ectoine hydrolase: NGM07_22345.
- 3-Oxopimeloyl-CoA <=> Glutaryl-CoA. 3-Oxopimeloyl-CoA + CoA <=> Glutaryl-CoA + Acetyl-CoA (R05586, EC 2.3.1.16). Catalysed by acetyl-CoA acyltransferase: NGM07_09910.
- Ammonia <=> L-Glutamine. ATP + L-Glutamate + Ammonia <=> ADP + Orthophosphate + L-Glutamine (R00253, EC 6.3.1.2). Catalysed by glutamine synthetase: glnA (NGM07_10280).
- Acrylic acid <=> Acrylamide. Acrylic acid + Ammonia <=> Acrylamide + H2O (R05551, EC 3.5.1.4). Catalysed by amidase: NGM07_08700.
- Thiosulfate <=> Sulfite. Thiosulfate + Cyanide ion <=> Sulfite + Thiocyanate (R01931, EC 2.8.1.1). Catalysed by thiosulfate/3-mercaptopyruvate sulfurtransferase: NGM07_13370, NGM07_13375; thiosulfate sulfurtransferase: NGM07_00340.
- Parapyruvate <=> Pyruvate. Parapyruvate <=> 2 Pyruvate (R00008, EC 4.1.3.17). Catalysed by 4-hydroxy-4-methyl-2-oxoglutarate aldolase: NGM07_16310, NGM07_22985.
- 4-Carboxy-4-hydroxy-2-oxoadipate <=> Pyruvate + Oxaloacetate. 4-Carboxy-4-hydroxy-2-oxoadipate <=> Oxaloacetate + Pyruvate (R00350, EC 4.1.3.17). Catalysed by 4-hydroxy-4-methyl-2-oxoglutarate aldolase: NGM07_16310, NGM07_22985.
- O-Phospho-L-serine <=> L-Serine. O-Phospho-L-serine + H2O <=> L-Serine + Orthophosphate (R00582, EC 3.1.3.3). Catalysed by phosphoserine phosphatase: serB (NGM07_13200).
- Ethanol <=> Acetaldehyde. Ethanol + NAD+ <=> Acetaldehyde + NADH + H+ (R00754, EC 1.1.1.1). Catalysed by alcohol dehydrogenase: NGM07_22155.
- D-Fructose 1-phosphate <=> Glycerone phosphate. D-Fructose 1-phosphate <=> Glycerone phosphate + D-Glyceraldehyde (R02568, EC 4.1.2.13). Catalysed by fructose-bisphosphate aldolase, class I: NGM07_02740; fructose-bisphosphate aldolase / 2-amino-3,7-dideoxy-D-threo-hept-6-ulosonate synthase: NGM07_17085.
- beta-D-Glucose <=> D-Glucono-1,5-lactone. beta-D-Glucose + NAD+ <=> D-Glucono-1,5-lactone + NADH + H+ (R01520, EC 1.1.1.47). Catalysed by glucose 1-dehydrogenase: NGM07_12760, NGM07_23010.
- beta-D-Glucose <=> D-Glucono-1,5-lactone. beta-D-Glucose + NADP+ <=> D-Glucono-1,5-lactone + NADPH + H+ (R01521, EC 1.1.1.47). Catalysed by glucose 1-dehydrogenase: NGM07_12760, NGM07_23010.
- beta-D-Glucose <=> beta-D-Glucose 6-phosphate. ATP + beta-D-Glucose <=> ADP + beta-D-Glucose 6-phosphate (R01600, EC 2.7.1.2). Catalysed by glucokinase: NGM07_15225.
- alpha-D-Glucose <=> alpha-D-Glucose 6-phosphate. ATP + alpha-D-Glucose <=> ADP + alpha-D-Glucose 6-phosphate (R01786, EC 2.7.1.2). Catalysed by glucokinase: NGM07_15225.
- D-Glucose 1-phosphate <=> alpha-D-Glucose 6-phosphate (R00959, EC 5.4.2.2). Catalysed by phosphomannomutase / phosphoglucomutase: glmM (NGM07_13135).
- Benzoyl phosphate <=> Benzoate. Benzoyl phosphate + H2O <=> Benzoate + Orthophosphate (R01421, EC 3.6.1.7). Catalysed by acylphosphatase: NGM07_05020.
- D-Glucuronate <=> D-Fructuronate (R01482, EC 5.3.1.12). Catalysed by glucuronate isomerase: uxaC.
- Pyridoxine <=> Pyridoxal. Pyridoxine + NADP+ <=> Pyridoxal + NADPH + H+ (R01708, EC 1.1.1.65). Catalysed by pyridoxine 4-dehydrogenase: NGM07_14855.
- L-Homoserine <=> O-Phospho-L-homoserine. ATP + L-Homoserine <=> ADP + O-Phospho-L-homoserine (R01771, EC 2.7.1.39). Catalysed by homoserine kinase: NGM07_07365.
- O-Phospho-L-homoserine <=> L-Threonine. O-Phospho-L-homoserine + H2O <=> L-Threonine + Orthophosphate (R01466, EC 4.2.3.1). Catalysed by threonine synthase: NGM07_10150, thrC (NGM07_11205), NGM07_12315, NGM07_18630.
- L-Threonine <=> Glycine. L-Threonine <=> Glycine + Acetaldehyde (R00751, EC 4.1.2.48). Catalysed by threonine aldolase: NGM07_11105.
- L-Homoserine <=> L-Aspartate 4-semialdehyde. L-Homoserine + NAD+ <=> L-Aspartate 4-semialdehyde + NADH + H+ (R01773, EC 1.1.1.3). Catalysed by homoserine dehydrogenase: NGM07_15080.
- L-Homoserine <=> L-Aspartate 4-semialdehyde. L-Homoserine + NADP+ <=> L-Aspartate 4-semialdehyde + NADPH + H+ (R01775, EC 1.1.1.3). Catalysed by homoserine dehydrogenase: NGM07_15080.
- L-Homoserine <=> O-Succinyl-L-homoserine. Succinyl-CoA + L-Homoserine <=> CoA + O-Succinyl-L-homoserine (R01777, EC 2.3.1.46). Catalysed by homoserine O-acetyltransferase/O-succinyltransferase: metX (NGM07_13235).
- Digalacturonate <=> D-Galacturonate. Digalacturonate + H2O <=> 2 D-Galacturonate (R07413, EC 3.2.1.67). Catalysed by galacturan 1,4-alpha-galacturonidase: NGM07_22975.
- (S)-Lactaldehyde <=> (S)-Lactate. (S)-Lactaldehyde + NAD+ + H2O <=> (S)-Lactate + NADH + H+ (R01446, EC 1.2.1.22). Catalysed by lactaldehyde dehydrogenase / glycolaldehyde dehydrogenase: aldA.
- N-Succinyl-LL-2,6-diaminoheptanedioate <=> LL-2,6-Diaminoheptanedioate. N-Succinyl-LL-2,6-diaminoheptanedioate + H2O <=> Succinate + LL-2,6-Diaminoheptanedioate (R02734, EC 3.5.1.18). Catalysed by succinyl-diaminopimelate desuccinylase: NGM07_09010, NGM07_18160.
- LL-2,6-Diaminoheptanedioate <=> meso-2,6-Diaminoheptanedioate (R02735, EC 5.1.1.7). Catalysed by diaminopimelate epimerase: dapF (NGM07_18165).
- meso-2,6-Diaminoheptanedioate <=> L-Lysine. meso-2,6-Diaminoheptanedioate <=> L-Lysine + CO2 (R00451, EC 4.1.1.20). Catalysed by diaminopimelate decarboxylase: lysA (NGM07_18170).
- D-Fructose <=> D-Fructose 1-phosphate. Protein N(pi)-phospho-L-histidine + D-Fructose <=> Protein histidine + D-Fructose 1-phosphate (R03232, EC 2.7.1.202). Catalysed by fructose PTS system EIIA component: NGM07_09110; fructose PTS system EIIB component: NGM07_09095; fructose PTS system EIIBC or EIIC component: NGM07_09115.
- 7-Methyl-3-oxo-6-octenoyl-CoA <=> 5-Methylhex-4-enoyl-CoA + Acetyl-CoA. 7-Methyl-3-oxo-6-octenoyl-CoA + CoA <=> 5-Methylhex-4-enoyl-CoA + Acetyl-CoA (R08091, EC 2.3.1.16). Catalysed by acetyl-CoA acyltransferase: NGM07_09910.
- 5-Methyl-3-oxo-4-hexenoyl-CoA <=> 3-Methylcrotonyl-CoA. 5-Methyl-3-oxo-4-hexenoyl-CoA + CoA <=> 3-Methylcrotonyl-CoA + Acetyl-CoA (R08095, EC 2.3.1.16). Catalysed by acetyl-CoA acyltransferase: NGM07_09910.
- 4-Hydroxyphenylglyoxylate <=> 4-Hydroxybenzaldehyde. 4-Hydroxyphenylglyoxylate <=> 4-Hydroxybenzaldehyde + CO2 (R02672, EC 4.1.1.7). Catalysed by benzoylformate decarboxylase: NGM07_23150.
- 2,3,4,5-Tetrahydrodipicolinate <=> (2S,4S)-4-Hydroxy-2,3,4,5-tetrahydrodipicolinate. 2,3,4,5-Tetrahydrodipicolinate + NAD+ + H2O <=> (2S,4S)-4-Hydroxy-2,3,4,5-tetrahydrodipicolinate + NADH + H+ (R04198, EC 1.17.1.8). Catalysed by 4-hydroxy-tetrahydrodipicolinate reductase: dapB (NGM07_18180).
- 2,3,4,5-Tetrahydrodipicolinate <=> (2S,4S)-4-Hydroxy-2,3,4,5-tetrahydrodipicolinate. 2,3,4,5-Tetrahydrodipicolinate + NADP+ + H2O <=> (2S,4S)-4-Hydroxy-2,3,4,5-tetrahydrodipicolinate + NADPH + H+ (R04199, EC 1.17.1.8). Catalysed by 4-hydroxy-tetrahydrodipicolinate reductase: dapB.
- 2,3,4,5-Tetrahydrodipicolinate <=> N-Succinyl-2-L-amino-6-oxoheptanedioate. Succinyl-CoA + 2,3,4,5-Tetrahydrodipicolinate + H2O <=> CoA + N-Succinyl-2-L-amino-6-oxoheptanedioate (R04365, EC 2.3.1.117). Catalysed by 2,3,4,5-tetrahydropyridine-2,6-dicarboxylate N-succinyltransferase: NGM07_18175.
- 3-Sulfocatechol <=> 2-Hydroxymuconate. 3-Sulfocatechol + Oxygen + H2O <=> 2-Hydroxymuconate + Sulfite (R07795, EC 1.13.11.2). Catalysed by catechol 2,3-dioxygenase: NGM07_13325, NGM07_15880.
- Chloroacetaldehyde <=> Chloroacetic acid. Chloroacetaldehyde + NAD+ + H2O <=> Chloroacetic acid + NADH + H+ (R05286, EC 1.2.1.3). Catalysed by aldehyde dehydrogenase (NAD+): NGM07_02830, NGM07_09865, NGM07_20185, NGM07_21650, NGM07_21730, NGM07_22515.
- Chloroacetic acid <=> Glycolate. Chloroacetic acid + H2O <=> Glycolate + Hydrochloric acid (R05287, EC 3.8.1.2). Catalysed by 2-haloacid dehalogenase: NGM07_03970, NGM07_19535.
- trans-3-Chloro-2-propene-1-ol <=> trans-3-Chloroallyl aldehyde. trans-3-Chloro-2-propene-1-ol + NAD+ <=> trans-3-Chloroallyl aldehyde + NADH + H+ (R05233, EC 1.1.1.1). Catalysed by alcohol dehydrogenase: NGM07_22155.
- trans-3-Chloroallyl aldehyde <=> trans-3-Chloroacrylic acid. trans-3-Chloroallyl aldehyde + H2O <=> trans-3-Chloroacrylic acid + 2 H+ (R05237, EC 1.2.1.3). Catalysed by aldehyde dehydrogenase (NAD+): NGM07_02830, NGM07_09865, NGM07_20185, NGM07_21650, NGM07_21730, NGM07_22515.
- cis-3-Chloro-2-propene-1-ol <=> cis-3-Chloroallyl aldehyde. cis-3-Chloro-2-propene-1-ol + NAD+ <=> cis-3-Chloroallyl aldehyde + NADH + H+ (R05234, EC 1.1.1.1). Catalysed by alcohol dehydrogenase: NGM07_22155.
- cis-3-Chloroallyl aldehyde <=> cis-3-Chloroacrylic acid. cis-3-Chloroallyl aldehyde + H2O <=> cis-3-Chloroacrylic acid + 2 H+ (R05238, EC 1.2.1.3). Catalysed by aldehyde dehydrogenase (NAD+): NGM07_02830, NGM07_09865, NGM07_20185, NGM07_21650, NGM07_21730, NGM07_22515.
- 3-Vinylcatechol <=> 2-Hydroxy-6-oxoocta-2,4,7-trienoate. 3-Vinylcatechol + Oxygen <=> 2-Hydroxy-6-oxoocta-2,4,7-trienoate (R05404, EC 1.13.11.2). Catalysed by catechol 2,3-dioxygenase: NGM07_13325, NGM07_15880.
- Benzoylacetyl-CoA <=> Benzoyl-CoA. Benzoylacetyl-CoA + CoA <=> Benzoyl-CoA + Acetyl-CoA (R05506, EC 2.3.1.16). Catalysed by acetyl-CoA acyltransferase: NGM07_09910.
- 3-(3-Hydroxyphenyl)propanoic acid <=> 3-(2,3-Dihydroxyphenyl)propanoate. 3-(3-Hydroxyphenyl)propanoic acid + Oxygen + NADH + H+ <=> 3-(2,3-Dihydroxyphenyl)propanoate + H2O + NAD+ (R06786, EC 1.14.13.127). Catalysed by 3-(3-hydroxy-phenyl)propionate hydroxylase: NGM07_21725.
- 4-Chlorocatechol <=> 5-Chloro-2-hydroxymuconic semialdehyde. 4-Chlorocatechol + Oxygen <=> 5-Chloro-2-hydroxymuconic semialdehyde (R05406, EC 1.13.11.2). Catalysed by catechol 2,3-dioxygenase: NGM07_13325, NGM07_15880.
- D-Mannonate <=> 2-Dehydro-3-deoxy-D-gluconate. D-Mannonate <=> 2-Dehydro-3-deoxy-D-gluconate + H2O (R05606, EC 4.2.1.8). Catalysed by mannonate dehydratase: NGM07_14155, NGM07_23000.
- 1-Hydroxymethylnaphthalene <=> 1-Naphthaldehyde. 1-Hydroxymethylnaphthalene + NAD+ <=> 1-Naphthaldehyde + NADH + H+ (R06917, EC 1.1.1.1). Catalysed by alcohol dehydrogenase: NGM07_22155.
- (2-Naphthyl)methanol <=> 2-Naphthaldehyde. (2-Naphthyl)methanol + NAD+ <=> 2-Naphthaldehyde + NADH + H+ (R06927, EC 1.1.1.1). Catalysed by alcohol dehydrogenase: NGM07_22155.
- 2-Phenylacetamide <=> Phenylacetic acid. 2-Phenylacetamide + H2O <=> Phenylacetic acid + Ammonia (R02540, EC 3.5.1.4). Catalysed by amidase: NGM07_08700.
- Phenylacetonitrile <=> Phenylacetic acid. Phenylacetonitrile + 2 H2O <=> Phenylacetic acid + Ammonia (R07855, EC 3.5.5.1). Catalysed by nitrilase: NGM07_01095.
- alpha-Oxo-benzeneacetic acid <=> Benzaldehyde. alpha-Oxo-benzeneacetic acid <=> Benzaldehyde + CO2 (R01764, EC 4.1.1.7). Catalysed by benzoylformate decarboxylase: NGM07_23150.
- Benzonitrile <=> Benzoate. Benzonitrile + 2 H2O <=> Benzoate + Ammonia (R05591, EC 3.5.5.1). Catalysed by nitrilase: NGM07_01095.
- Benzamide <=> Benzoate. Benzamide + H2O <=> Benzoate + Ammonia (R05590, EC 3.5.1.4). Catalysed by amidase: NGM07_08700.
- 2,4-Diamino-6-nitrotoluene <=> 2,4-Diamino-6-hydroxylaminotoluene (R08034, EC 1.2.7.1). Catalysed by pyruvate ferredoxin oxidoreductase alpha subunit: NGM07_00755; pyruvate ferredoxin oxidoreductase beta subunit: NGM07_00760.
- 2-Furoate <=> 2-Furoyl-CoA. ATP + 2-Furoate + CoA <=> AMP + Diphosphate + 2-Furoyl-CoA (R02986, EC 6.2.1.31). Catalysed by 2-furoate---CoA ligase: NGM07_21760, NGM07_22115, NGM07_22135.
- 2-Furoyl-CoA <=> S-(5-Hydroxy-2-furoyl)-CoA. 2-Furoyl-CoA + Acceptor + H2O <=> S-(5-Hydroxy-2-furoyl)-CoA + Reduced acceptor (R02987, EC 1.3.99.8). Catalysed by 2-furoyl-CoA dehydrogenase large subunit: NGM07_22130.
- D-Glucosaminate-6-phosphate <=> 2-Dehydro-3-deoxy-6-phospho-D-gluconate. D-Glucosaminate-6-phosphate <=> 2-Dehydro-3-deoxy-6-phospho-D-gluconate + Ammonia (R10408, EC 4.3.1.29). Catalysed by D-glucosaminate-6-phosphate ammonia-lyase: NGM07_23580.
- 3,24-Dioxocholest-4-en-26-oyl-CoA <=> 3-Oxochol-4-en-24-oyl-CoA. 3,24-Dioxocholest-4-en-26-oyl-CoA + CoA <=> 3-Oxochol-4-en-24-oyl-CoA + Propanoyl-CoA (R13467, EC 2.3.1.16). Catalysed by acetyl-CoA acyltransferase: NGM07_09910.
- 3,22-Dioxochol-4-en-24-oyl-CoA <=> 3-Oxopregnene-20-carboxyl-CoA. 3,22-Dioxochol-4-en-24-oyl-CoA + CoA <=> 3-Oxopregnene-20-carboxyl-CoA + Acetyl-CoA (R13471, EC 2.3.1.16). Catalysed by acetyl-CoA acyltransferase: NGM07_09910.
- 3-[(3aS,4S,5R,7aS)-5-Hydroxy-7a-methyl-1-oxooctahydro-1H-inden-4-yl]-3-oxopropanoyl-CoA <=> (3aS,4S,5R,7aS)-5-Hydroxy-7a-methyl-1-oxooctahydro-1H-indene-4-carboxyl-CoA + Acetyl-CoA. 3-[(3aS,4S,5R,7aS)-5-Hydroxy-7a-methyl-1-oxooctahydro-1H-inden-4-yl]-3-oxopropanoyl-CoA + CoA <=> (3aS,4S,5R,7aS)-5-Hydroxy-7a-methyl-1-oxooctahydro-1H-indene-4-carboxyl-CoA + Acetyl-CoA (R13479, EC 2.3.1.16). Catalysed by acetyl-CoA acyltransferase: NGM07_09910.
- 9-Carboxy-6-methyl-3,7-dioxononanoyl-CoA <=> 7-Carboxy-4-methyl-5-oxoheptanoyl-CoA. 9-Carboxy-6-methyl-3,7-dioxononanoyl-CoA + CoA <=> 7-Carboxy-4-methyl-5-oxoheptanoyl-CoA + Acetyl-CoA (R13483, EC 2.3.1.16). Catalysed by acetyl-CoA acyltransferase: NGM07_09910.

Other genes on the map
- NGM07_16855: glucose 1-dehydrogenase [K22969; EC 1.1.1.47]
- NGM07_22730: glucose 1-dehydrogenase [K22969; EC 1.1.1.47]
- NGM07_23585: glucose 1-dehydrogenase [K22969; EC 1.1.1.47]

Modules complete in this genome
- F420 biosynthesis, archaea (M00378)
- CAM (Crassulacean acid metabolism), dark (M00168)

Related pathways
- Glycolysis / Gluconeogenesis; Citrate cycle (TCA cycle); Pentose phosphate pathway; Fructose and mannose metabolism; Ascorbate and aldarate metabolism; Purine metabolism; Glycine, serine and threonine metabolism; Lysine biosynthesis; Lysine degradation; Tyrosine metabolism; Phenylalanine metabolism; Chlorocyclohexane and chlorobenzene degradation; Benzoate degradation; Furfural degradation; Inositol phosphate metabolism; Pyruvate metabolism; Xylene degradation; Chloroalkane and chloroalkene degradation; Naphthalene degradation; Aminobenzoate degradation; Glyoxylate and dicarboxylate metabolism; Styrene degradation; Methane metabolism; Carbon fixation by Calvin cycle; Other carbon fixation pathways; Vitamin B6 metabolism; Nicotinate and nicotinamide metabolism; Pinene, camphor and geraniol degradation; Nitrogen metabolism; Sulfur metabolism
